One subsystem of Genome-scale model of Yarrowia lipolytica W29 (yhong075-sketch/iyali26_gem), a genome-scale metabolic model of Yarrowia lipolytica: 3 reactions and 5 genes.

1. hydrogen peroxide reductase (thioredoxin), EC 1.11.1.24
   hydrogen peroxide + TRX1 => 2 H2O + TRX1-disulphide  (cytoplasm)
   Genes: YALI1_B19932g [YALI1B19932g] and YALI1_F02309g [YALI1F02309g]

2. hydrogen peroxide reductase (thioredoxin), EC 1.11.1.16, 1.11.1.15
   hydrogen peroxide + TRX1 => 2 H2O + TRX1-disulphide  (mitochondria)
   Genes: (YALI1_F11583g [YALI1F11583g] and YALI1_F02309g [YALI1F02309g]) or YALI1_E27791g [YALI1E27791g]

3. hydrogen peroxide reductase (thioredoxin), EC 1.11.1.16, 1.11.1.15
   hydrogen peroxide + TRX1 => 2 H2O + TRX1-disulphide  (peroxisome)
   Genes: COBRAProtein432 [YALI1E30028g] and YALI1_F02309g [YALI1F02309g]

Subsystem: Thioredoxin